# Microbial metabolism in diverse environments - Erwinia amylovora ATCC 49946 (part 1 of 2)
KEGG pathway eay01120
Organism: Erwinia amylovora ATCC 49946 (Prokaryotes > Bacteria > Enterobacteria > Erwinia)
Genes are placed on KEGG's reference pathway by orthology. The organism may not use every step.
Class: Pathway map

[Pentose phosphate pathway (Pentose phosphate cycle) (module M00004, complete in this genome)]
Step 1: beta-D-Glucose 6-phosphate <=> D-Glucono-1,5-lactone 6-phosphate. beta-D-Glucose 6-phosphate + NADP+ <=> D-Glucono-1,5-lactone 6-phosphate + NADPH + H+ (R02736, EC 1.1.1.363, 1.1.1.49). Catalysed by glucose-6-phosphate 1-dehydrogenase: zwf (EAM_1995). Alternatively: beta-D-Glucose 6-phosphate + NAD+ <=> D-Glucono-1,5-lactone 6-phosphate + NADH + H+ (R10907, EC 1.1.1.363). Catalysed by glucose-6-phosphate 1-dehydrogenase: zwf.
Step 2: D-Glucono-1,5-lactone 6-phosphate <=> 6-Phospho-D-gluconate. D-Glucono-1,5-lactone 6-phosphate + H2O <=> 6-Phospho-D-gluconate (R02035, EC 3.1.1.31). Catalysed by 6-phosphogluconolactonase: pgl (EAM_1206).
Step 3: 6-Phospho-D-gluconate <=> D-Ribulose 5-phosphate. 6-Phospho-D-gluconate + NADP+ <=> D-Ribulose 5-phosphate + CO2 + NADPH + H+ (R01528, EC 1.1.1.44). Catalysed by 6-phosphogluconate dehydrogenase: gnd (EAM_2150). Alternatively: 6-Phospho-D-gluconate + NAD+ <=> D-Ribulose 5-phosphate + CO2 + NADH + H+ (R10221, EC 1.1.1.343). Catalysed by 6-phosphogluconate dehydrogenase: gnd.
Step 4: D-Ribulose 5-phosphate <=> D-Xylulose 5-phosphate (R01529, EC 5.1.3.1). Catalysed by ribulose-phosphate 3-epimerase: rpe (EAM_3236).
Step 5: From the product of step 3: D-Ribulose 5-phosphate <=> D-Ribose 5-phosphate. D-Ribose 5-phosphate <=> D-Ribulose 5-phosphate (R01056, EC 5.3.1.6). Catalysed by ribose 5-phosphate isomerase A: rpiA (EAM_2799).
Step 6: D-Ribose 5-phosphate + D-Xylulose 5-phosphate <=> Sedoheptulose 7-phosphate + D-Glyceraldehyde 3-phosphate. Sedoheptulose 7-phosphate + D-Glyceraldehyde 3-phosphate <=> D-Ribose 5-phosphate + D-Xylulose 5-phosphate (R01641, EC 2.2.1.1). Catalysed by transketolase: tktB (EAM_2408), tktA (EAM_2814).
Step 7: Sedoheptulose 7-phosphate + D-Glyceraldehyde 3-phosphate <=> D-Erythrose 4-phosphate + D-Fructose 6-phosphate (R08575, EC 2.2.1.2). Catalysed by transaldolase: talB (EAM_0646), talA (EAM_2407).
Step 8: D-Erythrose 4-phosphate + D-Xylulose 5-phosphate <=> D-Fructose 6-phosphate + D-Glyceraldehyde 3-phosphate. D-Fructose 6-phosphate + D-Glyceraldehyde 3-phosphate <=> D-Erythrose 4-phosphate + D-Xylulose 5-phosphate (R01067, EC 2.2.1.1). Catalysed by transketolase: tktB, tktA.
Step 9: D-Fructose 6-phosphate <=> alpha-D-Glucose 6-phosphate. alpha-D-Glucose 6-phosphate <=> D-Fructose 6-phosphate (R13199, EC 5.3.1.9). Catalysed by glucose-6-phosphate isomerase: pgi (EAM_0254).
Step 10: alpha-D-Glucose 6-phosphate <=> beta-D-Glucose 6-phosphate (R02739, EC 5.1.3.15, 5.3.1.9). Catalysed by glucose-6-phosphate 1-epimerase: EAM_1932; glucose-6-phosphate isomerase: pgi.

[Assimilatory sulfate reduction, sulfate => H2S (module M00176, complete in this genome)]
Step 1: Sulfate <=> Adenylyl sulfate. ATP + Sulfate <=> Diphosphate + Adenylyl sulfate (R00529, EC 2.7.7.4). Catalysed by sulfate adenylyltransferase subunit 1: cysN (EAM_2689); sulfate adenylyltransferase subunit 2: cysD (EAM_2690).
Step 2: Adenylyl sulfate <=> 3'-Phosphoadenylyl sulfate. ATP + Adenylyl sulfate <=> ADP + 3'-Phosphoadenylyl sulfate (R00509, EC 2.7.1.25). Catalysed by adenylylsulfate kinase: cysC (EAM_2688).
Step 3: 3'-Phosphoadenylyl sulfate <=> Sulfite. Thioredoxin + 3'-Phosphoadenylyl sulfate <=> Thioredoxin disulfide + Sulfite + Adenosine 3',5'-bisphosphate (R02021, EC 1.8.4.8). Catalysed by phosphoadenosine phosphosulfate reductase: cysH (EAM_2693).
Step 4: Sulfite <=> Hydrogen sulfide. Hydrogen sulfide + 3 NADP+ + 3 H2O <=> Sulfite + 3 NADPH + 3 H+ (R00858, EC 1.8.1.2). Catalysed by sulfite reductase (NADPH) flavoprotein alpha-component: cysJ (EAM_2695), cysJ (EAM_3112); sulfite reductase (NADPH) hemoprotein beta-component: cysI (EAM_2694).

[Phosphate acetyltransferase-acetate kinase pathway, acetyl-CoA => acetate (module M00579, complete in this genome)]
Step 1: Acetyl-CoA <=> Acetyl phosphate. Acetyl-CoA + Orthophosphate <=> CoA + Acetyl phosphate (R00230, EC 2.3.1.8). Catalysed by phosphate acetyltransferase: pta (EAM_2302).
Step 2: Acetyl phosphate <=> Acetate. ATP + Acetate <=> ADP + Acetyl phosphate (R00315, EC 2.7.2.1). Catalysed by acetate kinase: ackA (EAM_2301).

[CAM (Crassulacean acid metabolism), dark (module M00168, complete in this genome)]
Step 1: Phosphoenolpyruvate + CO2 <=> Oxaloacetate. Orthophosphate + Oxaloacetate <=> H2O + Phosphoenolpyruvate + CO2 (R00345, EC 4.1.1.31). Catalysed by phosphoenolpyruvate carboxylase: ppc (EAM_0136).
Step 2: Oxaloacetate <=> (S)-Malate. (S)-Malate + NAD+ <=> Oxaloacetate + NADH + H+ (R00342, EC 1.1.1.37). Catalysed by malate dehydrogenase: mdh (EAM_3121).

[Reductive pentose phosphate cycle (Calvin cycle) (module M00165, partly present)]
Step 1: CO2 + D-Ribulose 1,5-bisphosphate <=> 3-Phospho-D-glycerate. Reaction R00024. No gene is listed for this step.
Step 2: 3-Phospho-D-glycerate <=> 3-Phospho-D-glyceroyl phosphate. ATP + 3-Phospho-D-glycerate <=> ADP + 3-Phospho-D-glyceroyl phosphate (R01512, EC 2.7.2.3). Catalysed by phosphoglycerate kinase: pgk (EAM_2812).
Step 3: 3-Phospho-D-glyceroyl phosphate <=> D-Glyceraldehyde 3-phosphate. D-Glyceraldehyde 3-phosphate + Orthophosphate + NAD+ <=> 3-Phospho-D-glyceroyl phosphate + NADH + H+ (R01061, EC 1.2.1.12). Catalysed by glyceraldehyde 3-phosphate dehydrogenase (phosphorylating): gapA (EAM_1931).
Step 4: D-Glyceraldehyde 3-phosphate <=> Glycerone phosphate (R01015, EC 5.3.1.1). Catalysed by triosephosphate isomerase (TIM): tpiA (EAM_0111).
Step 5: D-Glyceraldehyde 3-phosphate + Glycerone phosphate <=> D-Fructose 1,6-bisphosphate. D-Fructose 1,6-bisphosphate <=> Glycerone phosphate + D-Glyceraldehyde 3-phosphate (R01068, EC 4.1.2.13). Catalysed by fructose-bisphosphate aldolase, class II: fbaA (EAM_2811).
Step 6: D-Fructose 1,6-bisphosphate <=> D-Fructose 6-phosphate. D-Fructose 1,6-bisphosphate + H2O <=> D-Fructose 6-phosphate + Orthophosphate (R00762, EC 3.1.3.11). Catalysed by fructose-1,6-bisphosphatase II: glpX (EAM_0116); fructose-1,6-bisphosphatase I: fbp (EAM_0464).
Step 7: D-Fructose 6-phosphate + D-Glyceraldehyde 3-phosphate <=> D-Erythrose 4-phosphate + D-Xylulose 5-phosphate. Reaction R01067 (tktB, tktA), as in step 8 of module M00004.
Step 8: D-Erythrose 4-phosphate + Glycerone phosphate <=> Sedoheptulose 1,7-bisphosphate. Sedoheptulose 1,7-bisphosphate <=> Glycerone phosphate + D-Erythrose 4-phosphate (R01829, EC 4.1.2.13). Catalysed by fructose-bisphosphate aldolase, class II: fbaA.
Step 9: From the product of step 7: D-Erythrose 4-phosphate + D-Fructose 6-phosphate <=> Sedoheptulose 7-phosphate + D-Glyceraldehyde 3-phosphate. Reaction R08575 (talB, talA), as in step 7 of module M00004.
Step 10: From the product of step 8: Sedoheptulose 1,7-bisphosphate <=> Sedoheptulose 7-phosphate. Reaction R01845. No gene is listed for this step.
Step 11: Sedoheptulose 7-phosphate + D-Glyceraldehyde 3-phosphate <=> D-Ribose 5-phosphate + D-Xylulose 5-phosphate. Reaction R01641 (tktB, tktA), as in step 6 of module M00004.
Step 12: D-Ribose 5-phosphate <=> D-Ribulose 5-phosphate. Reaction R01056 (rpiA), as in step 5 of module M00004.
Step 13: From the product of step 11: D-Xylulose 5-phosphate <=> D-Ribulose 5-phosphate. Reaction R01529 (rpe), as in step 4 of module M00004.
Step 14: D-Ribulose 5-phosphate <=> D-Ribulose 1,5-bisphosphate. ATP + D-Ribulose 5-phosphate <=> ADP + D-Ribulose 1,5-bisphosphate (R01523, EC 2.7.1.19). Catalysed by phosphoribulokinase: prkB (EAM_3223).

[Reductive citrate cycle (Arnon-Buchanan cycle) (module M00173, partly present)]
Step 1: Acetyl-CoA <=> Pyruvate. Reaction R01196 or R10866. No gene is listed for this step.
Step 2: Pyruvate <=> Phosphoenolpyruvate. ATP + Pyruvate + H2O <=> AMP + Phosphoenolpyruvate + Orthophosphate (R00199, EC 2.7.9.2). Catalysed by pyruvate, water dikinase: ppsA (EAM_1646).
Step 3: Phosphoenolpyruvate <=> Oxaloacetate. Reaction R00345 (ppc), as in step 1 of module M00168.
Step 4: Oxaloacetate <=> (S)-Malate. Reaction R00342 (mdh), as in step 2 of module M00168.
Step 5: (S)-Malate <=> Fumarate. (S)-Malate <=> Fumarate + H2O (R01082, EC 4.2.1.2). Catalysed by fumarate hydratase, class I: fumA (EAM_1537); fumarate hydratase, class II: fumC (EAM_1705).
Step 6: Fumarate <=> Succinate. Quinone + Succinate <=> Hydroquinone + Fumarate (R02164, EC 1.3.5.1). Catalysed by succinate dehydrogenase flavoprotein subunit: sdhA (EAM_1170); succinate dehydrogenase iron-sulfur subunit: sdhB (EAM_1171); succinate dehydrogenase cytochrome b subunit: sdhC (EAM_1168); succinate dehydrogenase membrane anchor subunit: sdhD (EAM_1169).
Step 7: Succinate <=> Succinyl-CoA. ATP + Succinate + CoA <=> ADP + Orthophosphate + Succinyl-CoA (R00405, EC 6.2.1.5). Catalysed by succinyl-CoA synthetase alpha subunit: sucD (EAM_1175); succinyl-CoA synthetase beta subunit: sucC (EAM_1174).
Step 8: Succinyl-CoA <=> 2-Oxoglutarate. Reaction R01197. No gene is listed for this step.
Step 9: 2-Oxoglutarate <=> Isocitrate. Isocitrate + NADP+ <=> 2-Oxoglutarate + CO2 + NADPH + H+ (R00267, EC 1.1.1.42). Catalysed by isocitrate dehydrogenase: icdA (EAM_1520).
Step 10: Isocitrate <=> cis-Aconitate. Isocitrate <=> cis-Aconitate + H2O (R01900, EC 4.2.1.3). Catalysed by aconitate hydratase 2 / 2-methylisocitrate dehydratase: acnB (EAM_0772); aconitate hydratase A / 2-methylisocitrate dehydratase: acnA (EAM_1866).
Step 11: cis-Aconitate <=> Citrate. Citrate <=> cis-Aconitate + H2O (R01325, EC 4.2.1.3). Catalysed by aconitate hydratase 2 / 2-methylisocitrate dehydratase: acnB; aconitate hydratase A / 2-methylisocitrate dehydratase: acnA.
Step 12: Citrate <=> (3S)-Citryl-CoA. Reaction R01322. No gene is listed for this step.
Step 13: (3S)-Citryl-CoA <=> Oxaloacetate + Acetyl-CoA. Reaction R00354. No gene is listed for this step.

[Methylcitrate cycle (module M00982, partly present)]
Step 1: Oxaloacetate + Propanoyl-CoA <=> 2-Methylcitrate. Reaction R00931. No gene is listed for this step.
Step 2: 2-Methylcitrate <=> 2-Methyl-trans-aconitate. Reaction R11263. No gene is listed for this step.
Step 3: 2-Methyl-trans-aconitate <=> (Z)-But-2-ene-1,2,3-tricarboxylate. Reaction R11264. No gene is listed for this step.
Step 4: (Z)-But-2-ene-1,2,3-tricarboxylate <=> (2S,3R)-3-Hydroxybutane-1,2,3-tricarboxylate. (2S,3R)-3-Hydroxybutane-1,2,3-tricarboxylate <=> (Z)-But-2-ene-1,2,3-tricarboxylate + H2O (R04425, EC 4.2.1.99). Catalysed by aconitate hydratase 2 / 2-methylisocitrate dehydratase: acnB; aconitate hydratase A / 2-methylisocitrate dehydratase: acnA.
Step 5: (2S,3R)-3-Hydroxybutane-1,2,3-tricarboxylate <=> Succinate. Reaction R00409. No gene is listed for this step.
Step 6: Succinate <=> Fumarate. Reaction R02164 (sdhA, sdhB, sdhC, sdhD), as in step 6 of module M00173.
Step 7: Fumarate <=> (S)-Malate. Reaction R01082 (fumA, fumC), as in step 5 of module M00173.
Step 8: (S)-Malate <=> Oxaloacetate. Reaction R00342 (mdh), as in step 2 of module M00168. Alternatively: (S)-Malate + Quinone <=> Oxaloacetate + Hydroquinone (R00361, EC 1.1.5.4). Catalysed by malate dehydrogenase (quinone): mqo (EAM_0109), mqo (EAM_1744).

[Ectoine biosynthesis, aspartate => ectoine (module M00033, partly present)]
Step 1: L-Aspartate <=> 4-Phospho-L-aspartate. ATP + L-Aspartate <=> ADP + 4-Phospho-L-aspartate (R00480, EC 2.7.2.4). Catalysed by aspartate kinase: lysC (EAM_0253); bifunctional aspartokinase / homoserine dehydrogenase 1: thrA (EAM_0642); bifunctional aspartokinase / homoserine dehydrogenase 2: metL (EAM_0134).
Step 2: 4-Phospho-L-aspartate <=> L-Aspartate 4-semialdehyde. L-Aspartate 4-semialdehyde + Orthophosphate + NADP+ <=> 4-Phospho-L-aspartate + NADPH + H+ (R02291, EC 1.2.1.11). Catalysed by aspartate-semialdehyde dehydrogenase: asd (EAM_3273).
Step 3: L-Aspartate 4-semialdehyde <=> L-2,4-Diaminobutanoate. L-Glutamate + L-Aspartate 4-semialdehyde <=> 2-Oxoglutarate + L-2,4-Diaminobutanoate (R06977, EC 2.6.1.76). Catalysed by diaminobutyrate-2-oxoglutarate transaminase: dat (EAM_2960).
Step 4: L-2,4-Diaminobutanoate <=> N(gamma)-Acetyldiaminobutyrate. Reaction R06978. No gene is listed for this step.
Step 5: N(gamma)-Acetyldiaminobutyrate <=> Ectoine. Reaction R06979. No gene is listed for this step.

[Further reactions]
- Acetyl-CoA <=> Malonyl-CoA. ATP + Acetyl-CoA + HCO3- <=> ADP + Orthophosphate + Malonyl-CoA (R00742, EC 6.4.1.2). Catalysed by acetyl-CoA carboxylase, biotin carboxylase subunit: accC (EAM_3142); acetyl-CoA carboxylase carboxyl transferase subunit alpha: accA (EAM_0835); acetyl-CoA carboxylase carboxyl transferase subunit beta: accD (EAM_2323); acetyl-CoA carboxylase biotin carboxyl carrier protein: accB (EAM_3141).
- 3-Hydroxypropionyl-CoA <=> Propenoyl-CoA. 3-Hydroxypropionyl-CoA <=> Propenoyl-CoA + H2O (R03045, EC 4.2.1.17). Catalysed by 3-hydroxyacyl-CoA dehydrogenase / enoyl-CoA hydratase / 3-hydroxybutyryl-CoA epimerase: fadJ (EAM_2346); 3-hydroxyacyl-CoA dehydrogenase / enoyl-CoA hydratase / 3-hydroxybutyryl-CoA epimerase / enoyl-CoA isomerase: fadB (EAM_0213).
- Propenoyl-CoA <=> Propanoyl-CoA. Propanoyl-CoA + NADP+ <=> Propenoyl-CoA + NADPH + H+ (R00919, EC 1.3.1.-). Catalysed by acrylyl-CoA reductase (NADPH): EAM_3137.
- Crotonoyl-CoA <=> (S)-3-Hydroxybutanoyl-CoA. (S)-3-Hydroxybutanoyl-CoA <=> Crotonoyl-CoA + H2O (R03026, EC 4.2.1.17). Catalysed by 3-hydroxyacyl-CoA dehydrogenase / enoyl-CoA hydratase / 3-hydroxybutyryl-CoA epimerase: fadJ; 3-hydroxyacyl-CoA dehydrogenase / enoyl-CoA hydratase / 3-hydroxybutyryl-CoA epimerase / enoyl-CoA isomerase: fadB.
- (S)-3-Hydroxybutanoyl-CoA <=> Acetoacetyl-CoA. (S)-3-Hydroxybutanoyl-CoA + NAD+ <=> Acetoacetyl-CoA + NADH + H+ (R01975, EC 1.1.1.35). Catalysed by 3-hydroxyacyl-CoA dehydrogenase / enoyl-CoA hydratase / 3-hydroxybutyryl-CoA epimerase: fadJ; 3-hydroxyacyl-CoA dehydrogenase / enoyl-CoA hydratase / 3-hydroxybutyryl-CoA epimerase / enoyl-CoA isomerase: fadB.
- Acetoacetyl-CoA <=> Acetyl-CoA. 2 Acetyl-CoA <=> CoA + Acetoacetyl-CoA (R00238, EC 2.3.1.16, 2.3.1.9). Catalysed by acetyl-CoA C-acetyltransferase: EAM_0757; acetyl-CoA acyltransferase: fadA (EAM_0212), fadI (EAM_2347).
- Oxaloacetate + Acetyl-CoA <=> Citrate. Citrate + CoA <=> Acetyl-CoA + H2O + Oxaloacetate (R00351, EC 2.3.3.1). Catalysed by citrate synthase: gltA (EAM_1167).
- Isocitrate <=> Oxalosuccinate. Isocitrate + NADP+ <=> Oxalosuccinate + NADPH + H+ (R01899, EC 1.1.1.42). Catalysed by isocitrate dehydrogenase: icdA.
- Oxalosuccinate <=> 2-Oxoglutarate. Oxalosuccinate <=> 2-Oxoglutarate + CO2 (R00268, EC 1.1.1.42). Catalysed by isocitrate dehydrogenase: icdA.
- 2-Oxoglutarate <=> L-Glutamate. L-Glutamate + NADP+ + H2O <=> 2-Oxoglutarate + Ammonia + NADPH + H+ (R00248, EC 1.4.1.13, 1.4.1.3). Catalysed by glutamate dehydrogenase (NAD(P)+): EAM_1723; glutamate synthase (NADPH) large chain: gltA (EAM_3111).
- 5-Oxopentanoate <=> Glutarate. 5-Oxopentanoate + NAD+ + H2O <=> Glutarate + NADH + H+ (R02401, EC 1.2.1.20). Catalysed by succinate-semialdehyde dehydrogenase / glutarate-semialdehyde dehydrogenase: EAM_1392.
- Delta1-Piperideine-2-carboxylate <=> L-Pipecolate. L-Pipecolate + NADP+ <=> Delta1-Piperideine-2-carboxylate + NADPH + H+ (R02203, EC 1.5.1.21). Catalysed by delta1-piperideine-2-carboxylate reductase: EAM_2481.
- 2-Oxoadipate <=> (R)-2-Hydroxyglutarate. 2-Oxoadipate + Oxygen <=> (R)-2-Hydroxyglutarate + CO2 (R13011, EC 1.13.11.93). Catalysed by 2-oxoadipate dioxygenase/decarboxylase: EAM_0351.
- (R)-2-Hydroxyglutarate <=> 2-Oxoglutarate (R13036, EC 1.1.-.-). Catalysed by (R)-2-hydroxyglutarate dehydrogenase: EAM_1648.
- Glycine <=> L-Serine. 5,10-Methylenetetrahydrofolate + Glycine + H2O <=> Tetrahydrofolate + L-Serine (R00945, EC 2.1.2.1). Catalysed by glycine hydroxymethyltransferase: glyA (EAM_2497).
- Hydroxypyruvate <=> D-Glycerate. D-Glycerate + NAD+ <=> Hydroxypyruvate + NADH + H+ (R01388, EC 1.1.1.81). Catalysed by glyoxylate/hydroxypyruvate/2-ketogluconate reductase: tkrA (EAM_3441).
- D-Glycerate <=> 2-Phospho-D-glycerate. D-Glycerate + ATP <=> 2-Phospho-D-glycerate + ADP (R08572, EC 2.7.1.165). Catalysed by glycerate 2-kinase: garK (EAM_2709).
- 2-Phospho-D-glycerate <=> Phosphoenolpyruvate. 2-Phospho-D-glycerate <=> Phosphoenolpyruvate + H2O (R00658, EC 4.2.1.11). Catalysed by enolase 1/2/3: eno (EAM_2703).
- 5-Carboxy-2-pentenoyl-CoA <=> (3S)-3-Hydroxyadipyl-CoA. 5-Carboxy-2-pentenoyl-CoA + H2O <=> (3S)-3-Hydroxyadipyl-CoA (R06942, EC 4.2.1.17). Catalysed by 3-hydroxyacyl-CoA dehydrogenase / enoyl-CoA hydratase / 3-hydroxybutyryl-CoA epimerase: fadJ; 3-hydroxyacyl-CoA dehydrogenase / enoyl-CoA hydratase / 3-hydroxybutyryl-CoA epimerase / enoyl-CoA isomerase: fadB.
- (3S)-3-Hydroxyadipyl-CoA <=> 3-Oxoadipyl-CoA. (3S)-3-Hydroxyadipyl-CoA + NAD+ <=> 3-Oxoadipyl-CoA + NADH + H+ (R06941, EC 1.1.1.35). Catalysed by 3-hydroxyacyl-CoA dehydrogenase / enoyl-CoA hydratase / 3-hydroxybutyryl-CoA epimerase: fadJ; 3-hydroxyacyl-CoA dehydrogenase / enoyl-CoA hydratase / 3-hydroxybutyryl-CoA epimerase / enoyl-CoA isomerase: fadB.
- 3-Oxoadipyl-CoA <=> Succinyl-CoA. Succinyl-CoA + Acetyl-CoA <=> CoA + 3-Oxoadipyl-CoA (R00829, EC 2.3.1.16). Catalysed by acetyl-CoA acyltransferase: fadA, fadI.
- Acetate <=> Acetyl-CoA. ATP + Acetate + CoA <=> AMP + Diphosphate + Acetyl-CoA (R00235, EC 6.2.1.1). Catalysed by acetyl-CoA synthetase: acs (EAM_0327).
- 10-Formyltetrahydrofolate <=> 5,10-Methenyltetrahydrofolate. 5,10-Methenyltetrahydrofolate + H2O <=> 10-Formyltetrahydrofolate + H+ (R01655, EC 3.5.4.9). Catalysed by methylenetetrahydrofolate dehydrogenase (NADP+) / methenyltetrahydrofolate cyclohydrolase: folD (EAM_1066).
- 5,10-Methenyltetrahydrofolate <=> 5,10-Methylenetetrahydrofolate. 5,10-Methylenetetrahydrofolate + NADP+ <=> 5,10-Methenyltetrahydrofolate + NADPH (R01220, EC 1.5.1.5). Catalysed by methylenetetrahydrofolate dehydrogenase (NADP+) / methenyltetrahydrofolate cyclohydrolase: folD.
- 5,10-Methylenetetrahydrofolate <=> 5-Methyltetrahydrofolate. 5-Methyltetrahydrofolate + NAD+ <=> 5,10-Methylenetetrahydrofolate + NADH + H+ (R07168, EC 1.5.1.54). Catalysed by methylenetetrahydrofolate reductase (NADH): metF (EAM_0135).
- L-Lysine <=> Cadaverine. L-Lysine <=> Cadaverine + CO2 (R00462, EC 4.1.1.18). Catalysed by lysine decarboxylase: ldcC (EAM_0836); lysine decarboxylase: EAM_0361.
- (2R)-3-Sulfolactate <=> 3-Sulfopyruvate. (2R)-3-Sulfolactate + NAD+ <=> 3-Sulfopyruvate + NADH + H+ (R07136, EC 1.1.1.37). Catalysed by malate dehydrogenase: mdh.
- L-Ribulose 5-phosphate <=> D-Xylulose 5-phosphate (R05850, EC 5.1.3.4). Catalysed by L-ribulose-5-phosphate 4-epimerase: araD (EAM_1856).
- 2-Dehydro-3-deoxy-D-gluconate <=> 2-Dehydro-3-deoxy-6-phospho-D-gluconate. ATP + 2-Dehydro-3-deoxy-D-gluconate <=> ADP + 2-Dehydro-3-deoxy-6-phospho-D-gluconate (R01541, EC 2.7.1.45). Catalysed by 2-dehydro-3-deoxygluconokinase: EAM_3439.
- 3-Oxopropanoate <=> Acetyl-CoA. 3-Oxopropanoate + CoA + NAD+ <=> Acetyl-CoA + CO2 + NADH + H+ (R00705, EC 1.2.1.18, 1.2.1.27). Catalysed by malonate-semialdehyde dehydrogenase (acetylating) / methylmalonate-semialdehyde dehydrogenase: EAM_3309.
- 3-Oxopropanoate <=> Acetyl-CoA. 3-Oxopropanoate + CoA + NADP+ <=> Acetyl-CoA + CO2 + NADPH + H+ (R00706, EC 1.2.1.18). Catalysed by malonate-semialdehyde dehydrogenase (acetylating) / methylmalonate-semialdehyde dehydrogenase: EAM_3309.
- D-Fructose 6-phosphate <=> D-Fructose 1,6-bisphosphate. ATP + D-Fructose 6-phosphate <=> ADP + D-Fructose 1,6-bisphosphate (R00756, EC 2.7.1.11). Catalysed by 6-phosphofructokinase 1: pfkA (EAM_0103).
- Oxaloacetate <=> Phosphoenolpyruvate. ATP + Oxaloacetate <=> ADP + Phosphoenolpyruvate + CO2 (R00341, EC 4.1.1.49). Catalysed by phosphoenolpyruvate carboxykinase (ATP): pckA (EAM_3251).
- Acetaldehyde <=> Acetate. Acetaldehyde + NADP+ + H2O <=> Acetate + NADPH + H+ (R00711, EC 1.2.1.-). Catalysed by aldehyde dehydrogenase: EAM_2048.
- Glycolate <=> Glyoxylate. Glycolate + NADP+ <=> Glyoxylate + NADPH + H+ (R00465, EC 1.1.1.79). Catalysed by glyoxylate/hydroxypyruvate/2-ketogluconate reductase: tkrA.
- Pyruvate <=> Phosphoenolpyruvate. ATP + Pyruvate <=> ADP + Phosphoenolpyruvate (R00200, EC 2.7.1.40). Catalysed by pyruvate kinase: pykF (EAM_1657), pykA (EAM_1996).
- Pyruvate <=> Acetyl-CoA. Pyruvate + CoA + NAD+ <=> Acetyl-CoA + CO2 + NADH + H+ (R00209, EC 1.2.1.104). Catalysed by pyruvate dehydrogenase E1 component: aceE (EAM_0747); dihydrolipoyl dehydrogenase: lpdA (EAM_0749); pyruvate dehydrogenase E2 component (dihydrolipoyllysine-residue acetyltransferase): aceF (EAM_0748).
- Succinate semialdehyde <=> Succinate. Succinate semialdehyde + NAD+ + H2O <=> Succinate + NADH + H+ (R00713, EC 1.2.1.16, 1.2.1.24). Catalysed by succinate-semialdehyde dehydrogenase / glutarate-semialdehyde dehydrogenase: EAM_1392; succinate-semialdehyde dehydrogenase: EAM_P111.
- Succinate semialdehyde <=> Succinate. Succinate semialdehyde + NADP+ + H2O <=> Succinate + NADPH + H+ (R00714, EC 1.2.1.16, 1.2.1.79). Catalysed by succinate-semialdehyde dehydrogenase / glutarate-semialdehyde dehydrogenase: EAM_1392; succinate-semialdehyde dehydrogenase: EAM_P111.
- L-Glutamate <=> L-Glutamine. 2 L-Glutamate + NADP+ <=> L-Glutamine + 2-Oxoglutarate + NADPH + H+ (R00114, EC 1.4.1.13). Catalysed by glutamate synthase (NADPH) large chain: gltA.
- L-Glutamate <=> 2-Oxoglutarate. L-Glutamate + NAD+ + H2O <=> 2-Oxoglutarate + Ammonia + NADH + H+ (R00243, EC 1.4.1.3). Catalysed by glutamate dehydrogenase (NAD(P)+): EAM_1723.
- 2-Oxoglutarate <=> Succinyl-CoA. 2-Oxoglutarate + CoA + NAD+ <=> Succinyl-CoA + CO2 + NADH + H+ (R08549, EC 1.2.1.105). Catalysed by 2-oxoglutarate dehydrogenase E1 component: sucA (EAM_1172); dihydrolipoyl dehydrogenase: lpdA; 2-oxoglutarate dehydrogenase E2 component (dihydrolipoamide succinyltransferase): sucB (EAM_1173).
- 4-Aminobutanoate <=> Succinate semialdehyde. 4-Aminobutanoate + 2-Oxoglutarate <=> Succinate semialdehyde + L-Glutamate (R01648, EC 2.6.1.19). Catalysed by 4-aminobutyrate aminotransferase: puuE (EAM_2305).
- L-Glutamate <=> L-Glutamyl-tRNA(Glu). tRNA(Glu) + L-Glutamate + ATP <=> L-Glutamyl-tRNA(Glu) + Diphosphate + AMP (R05578, EC 6.1.1.17). Catalysed by glutamyl-tRNA synthetase: gltX (EAM_2382).
- L-Glutamyl-tRNA(Glu) <=> (S)-4-Amino-5-oxopentanoate. L-Glutamyl-tRNA(Glu) + NADPH + H+ <=> (S)-4-Amino-5-oxopentanoate + tRNA(Glu) + NADP+ (R04109, EC 1.2.1.70). Catalysed by glutamyl-tRNA reductase: hemA (EAM_1585).
- (S)-4-Amino-5-oxopentanoate <=> 5-Aminolevulinate. 5-Aminolevulinate <=> (S)-4-Amino-5-oxopentanoate (R02272, EC 5.4.3.8). Catalysed by glutamate-1-semialdehyde 2,1-aminomutase: hemL (EAM_0809).
- 5-Aminolevulinate <=> Porphobilinogen. 2 5-Aminolevulinate <=> Porphobilinogen + 2 H2O (R00036, EC 4.2.1.24). Catalysed by porphobilinogen synthase: hemB (EAM_2041).
- Porphobilinogen <=> Hydroxymethylbilane. 4 Porphobilinogen + H2O <=> Hydroxymethylbilane + 4 Ammonia (R00084, EC 2.5.1.61). Catalysed by hydroxymethylbilane synthase: hemC (EAM_0180).
- Hydroxymethylbilane <=> Uroporphyrinogen III. Hydroxymethylbilane <=> Uroporphyrinogen III + H2O (R03165, EC 4.2.1.75). Catalysed by uroporphyrinogen-III synthase: hemD (EAM_0179).
- Uroporphyrinogen III <=> Precorrin 2. 2 S-Adenosyl-L-methionine + Uroporphyrinogen III <=> 2 S-Adenosyl-L-homocysteine + Precorrin 2 (R03194, EC 2.1.1.107). Catalysed by uroporphyrin-III C-methyltransferase / precorrin-2 dehydrogenase / sirohydrochlorin ferrochelatase: cysG (EAM_2691); uroporphyrin-III C-methyltransferase: hemX (EAM_0178).
- Precorrin 2 <=> Sirohydrochlorin. Precorrin 2 + NAD+ <=> Sirohydrochlorin + NADH + H+ (R03947, EC 1.3.1.76). Catalysed by uroporphyrin-III C-methyltransferase / precorrin-2 dehydrogenase / sirohydrochlorin ferrochelatase: cysG.
